Alanine, aspartate and glutamate metabolism in Halanaerobium praevalens (strain ATCC 33744 / DSM 2228 / GSL)
Subsystem of Path2Models BMID000000142383, a genome-scale metabolic model of Halanaerobium praevalens (strain ATCC 33744 / DSM 2228 / GSL). It holds 20 reactions and 18 genes.
The model assigns no subsystems; reactions are grouped by the KEGG pathway of their KEGG reaction, so a group may be only a fragment of its pathway. Arrows are two-way because the pipeline did not curate directions.

reaction | equation | compartment | EC | gene rule | PMID
MNXR55597_i: 5-phosphoribosylamine:diphosphate phospho-alpha-D-ribosyltransferase (glutamate-amidating) | H2O + L-glutamine zwitterion + 5-phosphoribosyl diphosphate <-> diphosphate(3-) + 5-phosphonato-D-ribosylaminium(1-) + L-glutamate | intracellular | 2.4.2.14 | Hprae_0155 | -
MNXR33037_i: hydrogen-carbonate:L-glutamine amido-ligase (ADP-forming, carbamate-phosphorylating) | H2O + 2 ATP + L-glutamine zwitterion + bicarbonate <-> 2 H(+) + carbamoyl phosphate(2-) + 2 ADP + L-glutamate + phosphate | intracellular | 6.3.5.5 | Hprae_1488 or Hprae_1489 | -
MNXR856_i: carbamoyl-phosphate:L-aspartate carbamoyltransferase | H(+) + N-carbamoyl-L-aspartate(2-) + phosphate <-> carbamoyl phosphate(2-) + L-aspartate(1-) | intracellular | 2.1.3.2 | Hprae_1485 | -
MNXR54990_i: IMP:L-aspartate ligase (GDP-forming) | H(+) + IMP(2-) + L-aspartate(1-) + GTP <-> 2 H(+) + GDP(2-) + N(6)-(1,2-dicarboxylatoethyl)-AMP(4-) + phosphate | intracellular | 6.3.4.4 | Hprae_2083 | -
MNXR514_i: N6-(1,2-dicarboxyethyl)AMP AMP-lyase (fumarate-forming) | AMP + fumarate(2-) <-> N(6)-(1,2-dicarboxylatoethyl)-AMP(4-) | intracellular | 4.3.2.2 | Hprae_0153 or Hprae_2084 | -
MNXR32641_i: L-Aspartate:2-oxoglutarate aminotransferase | oxaloacetate + L-glutamate <-> 2-oxoglutarate + L-aspartate(1-) | intracellular | 2.6.1.1 | Hprae_0889 or Hprae_0425 | -
MNXR32635_i: L-Alanine:2-oxoglutarate aminotransferase | pyruvate + L-glutamate <-> 2-oxoglutarate + L-alanine zwitterion | intracellular | 2.6.1.2 | Hprae_0425 or Hprae_0889 | -
MNXR31609_i: L-Glutamate:NADP+ oxidoreductase (transaminating) | H(+) + 2-oxoglutarate + L-glutamine zwitterion + NADPH <-> NADP(+) + 2 L-glutamate | intracellular | 1.4.1.13 | Hprae_0891 or Hprae_0889 or Hprae_1082 | -
MNXR31608_i: L-glutamate:NAD+ oxidoreductase (transaminating) | H(+) + NADH(2-) + 2-oxoglutarate + L-glutamine zwitterion <-> NAD(+) + 2 L-glutamate | intracellular | 1.4.1.14 | Hprae_0891 or Hprae_0889 or Hprae_1082 | -
MNXR33333_i: L-Glutamate:NADP+ oxidoreductase (deaminating) | H2O + NADP(+) + L-glutamate <-> H(+) + NH4(+) + 2-oxoglutarate + NADPH | intracellular | 1.4.1.13, 1.4.1.2, 1.4.1.3, 1.4.1.4 | Hprae_1082 or Hprae_0889 or Hprae_0891 | -
MNXR32818_i: L-glutamate:NAD+ oxidoreductase (deaminating) | H2O + NAD(+) + L-glutamate <-> H(+) + NADH(2-) + NH4(+) + 2-oxoglutarate | intracellular | 1.4.1.2, 1.4.1.3, 1.4.1.4 | Hprae_1082 or Hprae_0889 or Hprae_0891 | -
MNXR621_i: L-Alanine:NAD+ oxidoreductase (deaminating) | H2O + L-alanine zwitterion + NAD(+) <-> H(+) + NADH(2-) + NH4(+) + pyruvate | intracellular | 1.4.1.1 | Hprae_0425 | -
MNXR32767_i: L-Glutamate:ammonia ligase (ADP-forming) | H(+) + L-glutamine zwitterion + ADP + phosphate <-> NH4(+) + ATP + L-glutamate | intracellular | 6.3.1.2 | Hprae_1755 or Hprae_1843 | -
MNXR32746_i: L-Glutamine amidohydrolase | H2O + L-glutamine zwitterion <-> NH4(+) + L-glutamate | intracellular | 1.4.1.13, 1.4.7.1, 3.5.1.2, 3.5.1.38, 4.3.3.6, 6.3.5.4, 6.3.5.5 | Hprae_1843 or Hprae_1755 | -
MNXR37162_i: L-glutamine:D-fructose-6-phosphate isomerase (deaminating) | L-glutamine zwitterion + beta-D-fructofuranose 6-phosphate(2-) <-> 2-ammonio-2-deoxy-D-glucopyranose 6-phosphate(1-) + L-glutamate | intracellular | 2.6.1.16 | Hprae_1644 or Hprae_0084 or Hprae_0605 | -
MNXR33036_i: L-aspartate:L-glutamine amido-ligase (AMP-forming) | H2O + ATP + L-glutamine zwitterion + L-aspartate(1-) <-> H(+) + diphosphate(3-) + AMP + L-asparagine zwitterion + L-glutamate | intracellular | 6.3.5.4 | Hprae_0891 | -
MNXR783_i: L-Citrulline:L-aspartate ligase (AMP-forming) | H(+) + diphosphate(3-) + AMP + (N(omega)-L-arginino)succinate(1-) <-> L-citrulline zwitterion + ATP + L-aspartate(1-) | intracellular | 6.3.4.5 | Hprae_0470 | -
MNXR14595_i: L-alanine:oxaloacetate aminotransferase | pyruvate + L-aspartate(1-) <-> L-alanine zwitterion + oxaloacetate | intracellular | 2.6.1.12 | Hprae_0425 | -
MNXR574_i: L-Alanine:glyoxylate aminotransferase | pyruvate + glycine <-> L-alanine zwitterion + glyoxylate | intracellular | 2.6.1.44 | Hprae_0425 | -
MNXR782_i: 2-(Nomega-L-arginino)succinate arginine-lyase (fumarate-forming) | L-argininium(1+) + fumarate(2-) <-> (N(omega)-L-arginino)succinate(1-) | intracellular | 4.3.2.1 | Hprae_0471 | -

Genes: Hprae_0155, Hprae_0153, Hprae_2084, Hprae_2083, Hprae_1488, Hprae_1489, Hprae_1485, Hprae_0889, Hprae_0425, Hprae_0470, Hprae_0471, Hprae_0891, Hprae_1082, Hprae_1755, Hprae_1843, Hprae_1644, Hprae_0084, Hprae_0605